Exchange and demand reactions in an organism or community that the file does not name
Subsystem of unknown_taxon_SEED_model (freiburgermsu/CommScores), a genome-scale metabolic model of an organism or community that the file does not name. It holds 184 reactions.

Boundary reactions, extracellular, both ways: H+; Adenosine; Fumarate; Nitrite; Ornithine; Galactose; Succinate; 4-Hydroxybenzoate; L-methionine R-oxide; Pb; Xylose; Glycine; PPi; Putrescine; Salicin; L-Threonine; NO; Nitrous oxide; L-Proline; Na+; Cd2+; Inosine; Cu2+; D-Allose; Pyruvate; GLUM; D-Fructose; Glycerol-3-phosphate; H2O; L-Glutamate; Urea; Cytidine; Ca2+; L-Leucine; Thymidine; L-Arabinose; D-Mannitol; Cys-Gly; (R)-3-Hydroxybutanoate; GLCN; NH3; Ni2+; hexanesulfonate; Fe2+; Maltose; K+; Glycerol; Phosphate; D-glucose-6-phosphate; L-Methionine; Citrate; Deoxyadenosine; Zn2+; fe3; Uridine; Palmitate; L-Histidine; D-Glucose; Deoxycytidine; Sucrose; ethanesulfonate; Dulcose; Taurine; D-Serine; Spermidine; L-Arginine; L-Serine; Acetate; Ferrichrome; D-Methionine; L-Aspartate; N-Acetyl-D-glucosamine; L-Alanine; Gly-Cys; L-Lysine; Ursin; Glucuronate; XAN; L-Asparagine; Allantoin; Amylotriose; D-Galacturonate; Heme; D-Alanine; Cytosine; Molybdate; L-Malate; D-Mannose; Thiamin; L-Lactate; Isethionate; butanesulfonate; BET; L-Tryptophan; Formate; Sulfate; Myristic acid; D-Glucarate; Phosphonate; Mn2+; Guanosine; L-Methionine S-oxide; 2-Oxoglutarate; Aminoethanol; D-Malate; L-Cysteate; Nitrate; MOPS; TRHL; D-Ribose; HYXN; Sulfoacetate; Mg; L-Fucose; H2S2O3; L-Tyrosine; L-Isoleucine; Urate; Vitamin B12; methanesulfonate; Uracil; L-Glutamine; L-Valine; ocdca; Thymine; L-Rhamnose; L-Phenylalanine; L-Fucose 1-phosphate; CELB; Adenine; L-Cystine; GSH; Ciliatine; Calomide; Ala-Ala; L-Ascorbate; Sorbitol; Chitobiose; N-Acetylmuramate; Choline; Ubiquinone-8; Ubiquinol-8; Deoxyuridine; Cbl; Deoxyinosine; Deoxyguanosine; Maltohexaose; Oxalate; DMSO; Methyl sulfide.
Boundary reactions, extracellular, both ways: Cyanate; Shikimate; Cl-; Arsenite; Nicotinamide ribonucleotide; PAN; Co2+; D-mannose-6-phosphate; LACT; Cadaverine; D-Galactonate; Phenylpropanoate; Hg2+; Enterobactin; Propionate; L-Homoserine; Tetrathionate; Methane; O2; BDOH; Methanol; CO2; Fe-enterochlin; Ethanol; Acetaldehyde; H2; D-Lactate; (R)-1,2-Propanediol; H2S; Sulfite.
Boundary reactions, cytosol, both ways: 4-5-dihydroxy-2-3-pentanedione; glycogen(n-1); S-Adenosyl-4-methylthio-2-oxobutanoate; Biomass.